Cardiolipin Biosynthesis CL(18:0/20:5(5Z,8Z,11Z,14Z,17Z)/20:4(5Z,8Z,11Z,14Z)/22:5(4Z,7Z,10Z,13Z,16Z)) (SMP0213256)

Organism: Homo sapiens
Category: Metabolite Pathway / Metabolic

Description:
Cardiolipin (CL) is an important component of the inner mitochondrial membrane where it constitutes about 20% of the total lipid composition. It is essential for the optimal function of numerous enzymes that are involved in mitochondrial energy metabolism (Wikipedia). Cardiolipin biosynthesis occurs mainly in the mitochondria, but there also exists an alternative synthesis route for CDP-diacylglycerol that takes place in the endoplasmic reticulum. This second route may supplement this pathway. All membrane-localized enzymes are coloured dark green in the image. First, dihydroxyacetone phosphate (or glycerone phosphate) from glycolysis is used by the cytosolic enzyme glycerol-3-phosphate dehydrogenase [NAD(+)] to synthesize sn-glycerol 3-phosphate. Second, the mitochondrial outer membrane enzyme glycerol-3-phosphate acyltransferase esterifies an acyl-group to the sn-1 position of sn-glycerol 3-phosphate to form 1-acyl-sn-glycerol 3-phosphate (lysophosphatidic acid or LPA). Third, the enzyme 1-acyl-sn-glycerol-3-phosphate acyltransferase converts LPA into phosphatidic acid (PA or 1,2-diacyl-sn-glycerol 3-phosphate) by esterifying an acyl-group to the sn-2 position of the glycerol backbone. PA is then transferred to the inner mitochondrial membrane to continue cardiolipin synthesis. Fourth, magnesium-dependent phosphatidate cytidylyltransferase catalyzes the conversion of PA into CDP-diacylglycerol. Fifth, CDP-diacylglycerol--glycerol-3-phosphate 3-phosphatidyltransferase synthesizes phosphatidylglycerophosphate (PGP). Sixth, phosphatidylglycerophosphatase and protein-tyrosine phosphatase dephosphorylates PGP to form phosphatidylglycerol (PG). Last, cardiolipin synthase catalyzes the synthesis of cardiolipin by transferring a phosphatidyl group from a second CDP-diacylglycerol to PG. It requires a divalent metal cation cofactor.

Reactions among these elements:
1. Dihydroxyacetone phosphate + NADH => Glycerol 3-phosphate + NAD; catalyst: Glycerol-3-phosphate dehydrogenase [NAD(+)], cytoplasmic (GPD1)
2. CDP-DG(18:0/20:5(5Z,8Z,11Z,14Z,17Z)) + Glycerol 3-phosphate => PGP(18:0/20:5(5Z,8Z,11Z,14Z,17Z)) + Cytidine monophosphate; catalyst: CDP-diacylglycerol--glycerol-3-phosphate 3-phosphatidyltransferase, mitochondrial
3. LysoPA(18:0/0:0) + Eicosapentaenoyl-CoA => Coenzyme A + PA(18:0/20:5(5Z,8Z,11Z,14Z,17Z)); catalyst: 1-Acyl-sn-glycerol-3-phosphate acyltransferase epsilon

Proteins:
Glycerol-3-phosphate dehydrogenase [NAD(+)], cytoplasmic (GPD1, P21695); 1-Acyl-sn-glycerol-3-phosphate acyltransferase epsilon (AGPAT5, Q9NUQ2); Phosphatidate cytidylyltransferase 2 (CDS2, O95674); CDP-diacylglycerol--glycerol-3-phosphate 3-phosphatidyltransferase, mitochondrial (PGS1, Q32NB8); Phosphatidylglycerophosphatase and protein-tyrosine phosphatase 1 (PTPMT1, Q8WUK0); Cardiolipin synthase (CRLS1, Q9UJA2); Glycerol-3-phosphate acyltransferase

Genes in the diagram:
GPAM

Metabolites:
CDP-DG(18:0/20:5(5Z,8Z,11Z,14Z,17Z)); CDP-DG(20:4(5Z,8Z,11Z,14Z)/22:5(4Z,7Z,10Z,13Z,16Z)); Coenzyme A; Cytidine monophosphate; Cytidine triphosphate; Dihydroxyacetone phosphate; Eicosapentaenoyl-CoA; Glycerol 3-phosphate; Heptadecanoyl-CoA; Hydrogen Ion; LysoPA(18:0/0:0); NAD; NADH; PA(18:0/20:5(5Z,8Z,11Z,14Z,17Z)); PG(16:0/16:0); PGP(18:0/20:5(5Z,8Z,11Z,14Z,17Z)); Phosphate; Pyrophosphate; Water

References:
PMID 16678169, PMID 21173190, PMID 22409430, PMID 18238778, PMID 16460752, PMID 24549054, PMID 7772607, PMID 14702039, PMID 17974005